Pathway: Ribosome - Methylomonas sp. EFPC3
KEGG pathway meec03010
Organism: Methylomonas sp. EFPC3 (Prokaryotes > Bacteria > other Gammaproteobacteria > Methylomonas)
The steps and any description are KEGG's general ones. This genome's genes are matched to them by orthology.
Only part of this genome's gene assignments is listed here.
Class: Genetic Information Processing > Translation

Genes:
- rplJ (PL263_11025): large subunit ribosomal protein L10 [K02864]
- rplK (PL263_11035): large subunit ribosomal protein L11 [K02867]
- rplN (PL263_10930): large subunit ribosomal protein L14 [K02874]
- rplO (PL263_10885): large subunit ribosomal protein L15 [K02876]
- rplP (PL263_10945): large subunit ribosomal protein L16 [K02878]
- rplQ (PL263_10850): large subunit ribosomal protein L17 [K02879]
- rplR (PL263_10900): large subunit ribosomal protein L18 [K02881]
- rplB (PL263_10965): large subunit ribosomal protein L2 [K02886]
- rplT (PL263_03215): large subunit ribosomal protein L20 [K02887]
- rplU (PL263_15825): large subunit ribosomal protein L21 [K02888]
- rplV (PL263_10955): large subunit ribosomal protein L22 [K02890]
- rplW (PL263_10970): large subunit ribosomal protein L23 [K02892]
- rplX (PL263_10925): large subunit ribosomal protein L24 [K02895]
- rpmA (PL263_15820): large subunit ribosomal protein L27 [K02899]
- rpmB (PL263_12840): large subunit ribosomal protein L28 [K02902]
- rpmC (PL263_10940): large subunit ribosomal protein L29 [K02904]
- rplC (PL263_10980): large subunit ribosomal protein L3 [K02906]
- rpmD (PL263_10890): large subunit ribosomal protein L30 [K02907]
- rpmE (PL263_13060): large subunit ribosomal protein L31 [K02909]
- rpmF (PL263_08625): large subunit ribosomal protein L32 [K02911]
- rpmG (PL263_12845): large subunit ribosomal protein L33 [K02913]
- rpmH (PL263_18550): large subunit ribosomal protein L34 [K02914]
- rpmI (PL263_03210): large subunit ribosomal protein L35 [K02916]
- rpmJ (PL263_10875): large subunit ribosomal protein L36 [K02919]
- rplE (PL263_10920): large subunit ribosomal protein L5 [K02931]
- rplL (PL263_11020): large subunit ribosomal protein L7/L12 [K02935]
- rplI (PL263_02590): large subunit ribosomal protein L9 [K02939]
- rpsA (PL263_05570): small subunit ribosomal protein S1 [K02945]
- rpsK (PL263_10865): small subunit ribosomal protein S11 [K02948]
- rpsL (PL263_11005): small subunit ribosomal protein S12 [K02950]
- rpsM (PL263_10870): small subunit ribosomal protein S13 [K02952]
- rpsN (PL263_10915): small subunit ribosomal protein S14 [K02954]
- rpsO (PL263_02750): small subunit ribosomal protein S15 [K02956]
- rpsP (PL263_18945): small subunit ribosomal protein S16 [K02959]
- rpsQ (PL263_10935): small subunit ribosomal protein S17 [K02961]
- rpsR (PL263_02580): small subunit ribosomal protein S18 [K02963]
- rpsS (PL263_10960): small subunit ribosomal protein S19 [K02965]
- rpsB (PL263_03335): small subunit ribosomal protein S2 [K02967]
- rpsT (PL263_11540): small subunit ribosomal protein S20 [K02968]
- rpsU (PL263_11745): small subunit ribosomal protein S21 [K02970]
- rpsC (PL263_10950): small subunit ribosomal protein S3 [K02982]
- rpsD (PL263_10860): small subunit ribosomal protein S4 [K02986]
- rpsE (PL263_10895): small subunit ribosomal protein S5 [K02988]
- rpsF (PL263_02575): small subunit ribosomal protein S6 [K02990]
- rpsG (PL263_11000): small subunit ribosomal protein S7 [K02992]
- rpsH (PL263_10910): small subunit ribosomal protein S8 [K02994]
- rpsI (PL263_09385): small subunit ribosomal protein S9 [K02996]
